One subsystem of GCA_001025215.1 (dienerlab/2026_strain_course), a genome-scale metabolic model of an organism or community that the file does not name: 8 reactions and 6 genes.

reaction | equation | compartment | EC | gene rule | PMID
5-Methyltetrahydrofolate:L-homocysteine S-methyltransferase | Homocysteine + 5-Methyltetrahydrofolate => L-Methionine + Tetrahydrofolate | cytosol | 2.1.1.13 | - | -
Formate:tetrahydrofolate ligase (ADP-forming) | ATP + Formate + Tetrahydrofolate => Phosphate + ADP + 10-Formyltetrahydrofolate | cytosol | 6.3.4.3 | AP012330_1_171 | -
5,10-Methenyltetrahydrofolate 5-hydrolase(decyclizing) | H2O + 5-10-Methenyltetrahydrofolate <=> H+ + 10-Formyltetrahydrofolate | cytosol | 3.5.4.9 | AP012330_1_745 | -
5,10-Methylenetetrahydrofolate:glycine hydroxymethyltransferase | H2O + Glycine + 5-10-Methylenetetrahydrofolate <=> L-Serine + Tetrahydrofolate | cytosol | 2.1.2.1 | AP012330_1_1001 | -
5,10-methylenetetrahydromethanopterin:glycine hydroxymethyltransferase | L-Serine + H4MPT => H2O + Glycine + 5,10-Methylenetetrahydromethanopterin | cytosol | 2.1.2.1 | AP012330_1_1001 | - Closed in the default model.
glycine synthase | NAD + Glycine + Tetrahydrofolate => CO2 + NADH + NH3 + 5-10-Methylenetetrahydrofolate | cytosol | 1.8.1.4 | AP012330_1_1051 or AP012330_1_1459 | -
5,10-methylenetetrahydrofolate:NADP+ oxidoreductase | NADP + 5-10-Methylenetetrahydrofolate <=> NADPH + 5-10-Methenyltetrahydrofolate | cytosol | 1.5.1.5 | AP012330_1_745 | -
5-methyltetrahydropteroyltri-L-glutamate:L-selenohomocysteine Se-methyltransferase | 5-Methyltetrahydropteroyltri-L-glutamate + Selenohomocysteine <=> Tetrahydropteroyltri-L-glutamate + Selenomethionine | cytosol | 2.1.1.14 | AP012330_1_852 | -

Genes: AP012330_1_171, AP012330_1_1001, AP012330_1_745, AP012330_1_1051, AP012330_1_1459, AP012330_1_852

Subsystem: folate transformations I